Tryptophan metabolism in an organism or community that the file does not name
Subsystem of 947 (emmaatlls/git_repository_emma), a genome-scale metabolic model of an organism or community that the file does not name. It holds 4 reactions and 5 genes.
The model file names no subsystems; reactions are grouped by the subsystem or pathway that their identifiers have in BiGG, VMH, KEGG or MetaCyc, so a group may be only a fragment of its pathway.

1. L-Tryptophan decarboxy-lyase (LTDCL), EC 4.1.1.28
   H+ + L-Tryptophan => CO2 + Tryptamine cytosol  (cytosol)

2. Tryptamine:oxygen oxidoreductase(deaminating)(flavin-containing) (TRYPTAOX), EC 1.4.3.21, 1.4.3.22, 1.4.3.4, 1.4.3.5, 1.4.3.6, 1.5.3.17
   H2O + O2 + Tryptamine cytosol => Hydrogen peroxide + Indole 3 acetaldehyde + Ammonium  (cytosol)
   Genes: BCAAOG_01537

3. Aldehyde dehydrogenase (indole-3-acetaldehyde, NAD) (ALDD20x), EC 1.2.1.3
   H2O + Indole 3 acetaldehyde + NAD+ => 2 H+ + Indole 3 acetate + NADH  (cytosol)
   Genes: BCAAOG_01403 or BCAAOG_02160 or BCAAOG_03416

4. ODH2E
   2 Oxoadipate + CoA + NAD+ => CO2 + Glutaryl-CoA mitochondria + NADH  (cytosol)
   Genes: BCAAOG_02445

Genes: BCAAOG_01403, BCAAOG_02160, BCAAOG_03416, BCAAOG_02445, BCAAOG_01537